1403336.3 (emmamglass/Bacterial_Pathogens_GENRE_Database): Sphingolipid metabolism
Organism: Porphyromonas gingivalis AJW4
3 reactions and 5 genes.
The model file names no subsystems; reactions are grouped by the subsystem or pathway that their identifiers have in BiGG, VMH, KEGG or MetaCyc, so a group may be only a fragment of its pathway.
Gene identifiers with a prefix, such as pgn:PGN_1045, appear to be sequence matches in KEGG and can belong to other species.

- LacCer + H2O <-> alpha-D-Galactose + Glucocerebroside in the cytosol. R06099 (EC 3.2.1.23), encoded by pgn:PGN_1045 or alus:STSP2_02529 or pgn:PGN_0701.
- Digalactosylceramide + H2O <-> Cerebroside + beta D-Galactose in the cytosol. Digalactosylceramide galactohydrolase (EC 3.2.1.22), encoded by pgn:PGN_2032.
- 5-acetamido-3,5-dideoxy-D-glycero-beta-D-galacto-non-2-ulopyranosonate + Cerebroside <-> GM4 + H2O in the cytosol. Acylneuraminyl hydrolase (EC 3.2.1.18), encoded by pgi:PG_0352.

Genes: pgn:PGN_1045, alus:STSP2_02529, pgn:PGN_0701, pgn:PGN_2032, pgi:PG_0352